Nicotinate and nicotinamide metabolism in Bifidobacterium callitrichos
Subsystem of 762209.0 (lanl/friendlyNets), a genome-scale metabolic model of Bifidobacterium callitrichos. It holds 14 reactions and 15 genes.
The model file names no subsystems; reactions are grouped by the subsystem or pathway that their identifiers have in BiGG, VMH, KEGG or MetaCyc, so a group may be only a fragment of its pathway.

1. Nicotinamide amidohydrolase, EC 3.5.1.19, 3.5.1.4
   Nicotinamide + H2O => Niacin + NH3  (cytosol)
   Genes: EMB92_RS01045 [WP_150393491.1]

2. nicotinic acid mononucleotide pyrophosphorylase, EC 2.4.2.11, 6.3.4.21
   H2O + ATP + PRPP + Niacin => ADP + Phosphate + PPi + H+ + Nicotinate ribonucleotide  (cytosol)
   Genes: WP_258175666.1

3. Nicotinate D-ribonucleotide phosphohydrolase, EC 3.1.3.5
   Nicotinate ribonucleotide + H2O => Nicotinate D-ribonucleoside + Phosphate  (cytosol)
   Genes: EMB92_RS07605 [WP_150394566.1] or EMB92_RS07775 [WP_150394408.1] or EMB92_RS08745 [WP_150394548.1]

4. Nicotinamide-D-ribonucleotide amidohydrolase, EC 3.5.1.42
   H2O + Nicotinamide ribonucleotide <=> NH3 + Nicotinate ribonucleotide  (cytosol)
   Genes: EMB92_RS01895 [WP_150393591.1]

5. Nicotinate D-ribonucleotide:diphosphate phosphoribosyltransferase, EC 2.4.2.11
   PPi + Nicotinate ribonucleotide <=> PRPP + Niacin  (cytosol)
   Genes: WP_258175666.1

6. Nicotinate-nucleotide:pyrophosphate phosphoribosyltransferase (carboxylating), EC 2.4.2.19
   H+ + PRPP + Quinolinate => CO2 + PPi + Nicotinate ribonucleotide  (cytosol)
   Genes: nadC [WP_150393384.1]

7. NAD+ phosphohydrolase, EC 3.6.1.22, 3.6.1.9
   H2O + NAD => AMP + 2 H+ + Nicotinamide ribonucleotide  (cytosol)
   Genes: nudC [WP_150394861.1]

8. Nicotinamide ribonucleotide phosphohydrolase, EC 3.1.3.5
   Nicotinamide ribonucleotide + H2O => N-Ribosylnicotinamide + Phosphate  (cytosol)
   Genes: EMB92_RS07605 [WP_150394566.1]

9. ATP:nicotinamide-nucleotide adenylyltransferase, EC 2.7.7.1, 2.7.7.18
   ATP + Nicotinamide ribonucleotide => NAD + PPi  (cytosol)

10. NADPH:NAD+ oxidoreductase (B-specific), EC 1.6.1.1, 1.6.1.2, 1.6.1.3
   NAD + NADPH <=> NADH + NADP  (cytosol)
   Genes: EMB92_RS02200 [WP_043163752.1] or EMB92_RS02205 [WP_150393629.1] or EMB92_RS02195 [WP_150393628.1]

11. ATP:NAD+ 2'-phosphotransferase, EC 2.7.1.23
   ATP + NAD => NADP + ADP + H+  (cytosol)
   Genes: EMB92_RS07910 [WP_150394426.1]

12. L-aspartate:oxygen oxidoreductase, EC 1.4.3.16
   O2 + L-Aspartate => H2O2 + H+ + Iminoaspartate  (cytosol)
   Genes: nadB [WP_150393383.1]

13. glycerone phosphate:iminosuccinate alkyltransferase (cyclizing), EC 2.5.1.72
   Glycerone-phosphate + Iminoaspartate => Quinolinate + 2 H2O + Phosphate  (cytosol)
   Genes: nadA [WP_150393382.1]

14. deamido-NAD+:ammonia ligase (AMP-forming), EC 6.3.1.5, 6.3.5.1
   Deamido-NAD + ATP + NH3 => NAD + PPi + AMP + 2 H+  (cytosol)
   Genes: EMB92_RS01665 [WP_150393568.1]

Genes: nadA, EMB92_RS07605, EMB92_RS07775, EMB92_RS08745, EMB92_RS01895, nadC, EMB92_RS01045, WP_258175666.1, nudC, EMB92_RS02200, EMB92_RS02205, EMB92_RS02195, EMB92_RS07910, nadB, EMB92_RS01665